One subsystem of SRR9220210.asm1 (Gibbons-Lab/2021_microbiome_course_data), a genome-scale metabolic model of an organism or community that the file does not name: 5 reactions and 9 genes.
The model file names no subsystems; reactions are grouped by the subsystem or pathway that their identifiers have in BiGG, VMH, KEGG or MetaCyc, so a group may be only a fragment of its pathway.

1. 2-dehydro-3-deoxy-phosphogluconate aldolase, EC 4.1.3.16, 4.1.3.42
   4 Hydroxy 2 oxoglutarate ⇌ Glyoxylate + Pyruvate  (cytosol)
   Genes: k141_75_3 or (k141_73_26 and k141_73_33)

2. Glyoxylate oxidase
   Glyoxylate + H2O + NAD+ → 2 H+ + NADH + Oxalate  (cytosol)
   Genes: k141_165_20 or k141_188_24 or k141_66_6

3. Glyoxylate dehydrogenase, EC 1.2.3.5
   Glyoxylate + H2O + O2 → Hydrogen peroxide + H+ + Oxalate  (cytosol)
   Genes: k141_75_7

4. (3R)-3-Hydroxybutanoyl-CoA hydro-lyase, EC 4.2.1.55
   (R)-3-Hydroxybutyryl-CoA ⇌ Crotonoyl-CoA + H2O  (cytosol)
   Genes: k141_9_3

5. Tartronate semialdehyde reductase (NADP)
   2-Hydroxy-3-oxopropanoate + H+ + NADPH → (R)-Glycerate + NADP+  (cytosol)
   Genes: k141_13_51

Genes: k141_75_3, k141_73_26, k141_73_33, k141_165_20, k141_188_24, k141_66_6, k141_75_7, k141_9_3, k141_13_51

Subsystem: Glyoxylate and dicarboxylate metabolism